Methionine and cysteine metabolism in Gordonibacter pamelaeae
Subsystem of Gordonibacter_pamelaeae_7_10_1_bT_DSM_19378 (opencobra/cobratoolbox), a genome-scale metabolic model of Gordonibacter pamelaeae. It holds 11 reactions and 7 genes.

1. adenosylhomocysteinase (AHC)
   Water + S-Adenosyl-L-homocysteine ⇌ Adenosine + L-homocysteine  (cytosol)
   Genes: 657308.3.peg.2418

2. O-Acetyl-L-homoserine acetate-lyase (AHSERL3)
   O-Acetyl-L-homoserine + Reduced thioredoxin + thiosulfate(2-) ⇌ proton + acetate + L-homocysteine + Oxidized thioredoxin + Sulfite  (cytosol)
   Genes: 657308.3.peg.683

3. cysteine synthase (Thiosulfate) (CYSS3r)
   Reduced thioredoxin + thiosulfate(2-) + O-Acetyl-L-serine ⇌ proton + acetate + Oxidized thioredoxin + Sulfite + L-cysteine  (cytosol)
   Genes: 657308.3.peg.2399

4. 5-MethyltetrahydrofolateL-homocysteine S-methyltransferase (METSr)
   L-homocysteine + 5-Methyltetrahydrofolate ⇌ proton + 5,6,7,8-Tetrahydrofolate + L-methionine  (cytosol)
   Genes: 657308.3.peg.1006

5. methionine adenosyltransferase (METAT), EC 2.5.1.6
   Water + ATP + L-methionine → hydrogenphosphate + Diphosphate + S-Adenosyl-L-methionine  (cytosol)
   Genes: 657308.3.peg.1878

6. methionine g lyase (METGL), EC 4.4.1.11
   Water + L-methionine → 2-Oxobutanoate + Ammonium + Methanethiol  (cytosol)

7. O-acetylhomoserine (thiol)-lyase (AHSERL2), EC 2.5.1.49
   O-Acetyl-L-homoserine + Hydrogen sulfide → proton + acetate + L-homocysteine  (cytosol)
   Genes: 657308.3.peg.683

8. homoserine O-succinyltransferase (HSST), EC 2.3.1.46
   L-homoserine + Succinyl-CoA → Coenzyme A + O-Succinyl-L-homoserine  (cytosol)
   Genes: 657308.3.peg.687

9. O-succinylhomoserine lyase (H2S), irreversible (SHSL2), EC 2.5.1.-, 2.5.1.48
   Hydrogen sulfide + O-Succinyl-L-homoserine → proton + L-homocysteine + Succinate  (cytosol)
   Genes: 657308.3.peg.683

10. Serine acetyltransferase (EC 2.3.1.30) (SERATi)
   Acetyl-CoA + L-serine → Coenzyme A + O-Acetyl-L-serine  (cytosol)
   Genes: 657308.3.peg.278

11. cysteine synthase (CYSS), EC 2.5.1.47, 2.5.1.65
   Hydrogen sulfide + O-Acetyl-L-serine → proton + acetate + L-cysteine  (cytosol)
   Genes: 657308.3.peg.2399

Genes: 657308.3.peg.2418, 657308.3.peg.683, 657308.3.peg.2399, 657308.3.peg.687, 657308.3.peg.1878, 657308.3.peg.1006, 657308.3.peg.278